One subsystem of ModelinRefCondition_dgdg184_6_9_12_15_c (bgoli/cbmpy-dev), a genome-scale metabolic model of an organism or community that the file does not name: 3 reactions.
The model file names no subsystems; reactions are grouped by the subsystem or pathway that their identifiers have in BiGG, VMH, KEGG or MetaCyc, so a group may be only a fragment of its pathway.

1. beta-ketoacyl-ACP synthase, EC 2.3.1.-, 2.3.1.179, 2.3.1.180
   H+ + Malonyl-[acyl-carrier protein] + Acetyl-ACP => CO2 + Acetoacetyl-ACP + acyl carrier protein  (cytosol)

2. Malonyl-CoA-ACP transacylase, EC 2.3.1.-, 2.3.1.0, 2.3.1.39
   acyl carrier protein + Malonyl-CoA <=> Malonyl-[acyl-carrier protein] + CoA  (cytosol)

3. beta-ketoacyl-ACP synthase (2), EC 2.3.1.180
   H+ + Malonyl-[acyl-carrier protein] + Acetyl-CoA => CO2 + Acetoacetyl-ACP + CoA  (cytosol)

Subsystem: Membrane Lipid Metabolism